Methane metabolism in Staphylococcus epidermidis VCU028
Subsystem of AGORA2 Staphylococcus epidermidis VCU028, a genome-scale metabolic model of Staphylococcus epidermidis VCU028, version 2.01. It holds 3 reactions and 3 genes.

1. D-arabino-3-Hexulose 6-phosphate formaldehyde-lyase (AB6P3HXLL), EC 4.1.2.43
   formaldehyde + D-ribulose 5-phosphate(2-) <-> D-arabino-6-Phospho-hex-3-ulose  (cytosol)
   Genes: SEVCU028_RS06330

2. 6-phospho-3-hexuloisomerase (6P3HXI), EC 5.3.1.27
   D-arabino-6-Phospho-hex-3-ulose <-> D-Fructose 6-phosphate  (cytosol)
   Genes: SEVCU028_RS06335

3. 5,10-Methylenetetrahydromethanopterin: NADP+ Oxidoreductase (MTHMOR)
   5,10-Methylenetetrahydromethanopterin + Nicotinamide adenine dinucleotide phosphate <-> 5,10-Methenyl-5,6,7,8-tetrahydromethanopterin + Nicotinamide adenine dinucleotide phosphate - reduced  (cytosol)
   Genes: WP_002438089.1